Path2Models BMID000000142594: Fluorobenzoate degradation
Organism: Pseudomonas aeruginosa B136-33
13 reactions and 7 genes.
The model assigns no subsystems; reactions are grouped by the KEGG pathway of their KEGG reaction, so a group may be only a fragment of its pathway. Arrows are two-way because the pipeline did not curate directions.

reaction | equation | compartment | EC | gene rule | PMID
5-fluoromuconolactone lactonohydrolase | H2O + 5-Fluoromuconolactone ⇌ 2 H(+) + maleylacetate + fluoride | intracellular | 3.1.1.45 | G655_11580 | -
4-fluoromuconolactone lactonohydrolase | H2O + 4-Fluoromuconolactone ⇌ 2 H(+) + maleylacetate + fluoride | intracellular | 3.1.1.45 | G655_11580 | -
3-fluorocatechol:oxygen 1,2-oxidoreductase | 2 H(+) + 2-fluoromuconate ⇌ dioxygen + 3-fluorocatechol | intracellular | 1.13.11.1 | G655_12495 | -
3-fluorocyclohexadiene-cis,cis-1,2-diol-1-carboxylate:NAD+oxidoreductase (decarboxylating) | H(+) + NAD(+) + 3-Fluorocyclohexadiene-cis,cis-1,2-diol-1-carboxylate ⇌ H(+) + NADH(2-) + CO(2) + 3-fluorocatechol | intracellular | 1.3.1.25 | G655_12450 | -
4-fluorocyclohexadiene-cis,cis-1,2-diol-1-carboxylate:NAD+oxidoreductase (decarboxylating) | H(+) + NAD(+) + 4-Fluorocyclohexadiene-cis,cis-1,2-diol-1-carboxylate ⇌ H(+) + NADH(2-) + CO(2) + 4-Fluorocatechol | intracellular | 1.3.1.25 | G655_12450 | -
5-Fluorocyclohexadiene-cis,cis-1,2-diol-1-carboxylate:NAD+oxidoreductase (decarboxylating) | H(+) + NAD(+) + 5-Fluorocyclohexadiene-cis,cis-1,2-diol-1-carboxylate ⇌ H(+) + NADH(2-) + CO(2) + 4-Fluorocatechol | intracellular | 1.3.1.25 | G655_12450 | -
4-fluorocatechol:oxygen 1,2-oxidoreductase | 2 H(+) + 3-Fluoro-cis,cis-muconate ⇌ dioxygen + 4-Fluorocatechol | intracellular | 1.13.11.1 | G655_12495 | -
3-fluorobenzoate,NADH:oxygen oxidoreductase (1,2-hydroxylating) | H(+) + NADH(2-) + dioxygen + 3-fluorobenzoate ⇌ NAD(+) + 5-Fluorocyclohexadiene-cis,cis-1,2-diol-1-carboxylate | intracellular | 1.14.12.10 | G655_12435 or G655_12440 or G655_12445 | -
4-fluorobenzoate,NADH:oxygen oxidoreductase (1,2-hydroxylating) | H(+) + NADH(2-) + dioxygen + 4-fluorobenzoate ⇌ NAD(+) + 4-Fluorocyclohexadiene-cis,cis-1,2-diol-1-carboxylate | intracellular | 1.14.12.10 | G655_12435 or G655_12440 or G655_12445 | -
2-fluorobenzoate,NADH:oxygen oxidoreductase (1,2-hydroxylating) | H(+) + NADH(2-) + dioxygen + 2-fluorobenzoate ⇌ NAD(+) + 2-Fluorocyclohexadiene-cis,cis-1,2-diol-1-carboxylate | intracellular | 1.14.12.10 | G655_12435 or G655_12440 or G655_12445 | -
2-fluorobenzoate,NADH:oxygen oxidoreductase (1,2-hydroxylating) | H(+) + NADH(2-) + dioxygen + 2-fluorobenzoate ⇌ NAD(+) + 6-Fluorocyclohexadiene-cis,cis-1,2-diol-1-carboxylate | intracellular | 1.14.12.10 | G655_12435 or G655_12440 or G655_12445 | -
3-fluorobenzoate,NADH:oxygen oxidoreductase (1,2-hydroxylating) | H(+) + NADH(2-) + dioxygen + 3-fluorobenzoate ⇌ NAD(+) + 3-Fluorocyclohexadiene-cis,cis-1,2-diol-1-carboxylate | intracellular | 1.14.12.10 | G655_12435 or G655_12440 or G655_12445 | -
4-fluoromuconolactone lyase (decyclizing) | H(+) + 3-Fluoro-cis,cis-muconate ⇌ 4-Fluoromuconolactone | intracellular | 5.5.1.1 | G655_12485 | -